One subsystem of AC (cumbof/muODE), a genome-scale metabolic model of an organism or community that the file does not name: 7 reactions and 4 genes.

1. L-Aspartate:2-oxoglutarate aminotransferase, EC 2.6.1.1, 2.6.1.57, 2.6.1.27
   2-Oxoglutarate + L-Aspartate <=> L-Glutamate + Oxaloacetate  (cytosol)
   Genes: CP102254_1_1375 or CP102254_1_2541 or CP102254_1_405 or CP102254_1_563

2. L-Phenylalanine:2-oxoglutarate aminotransferase, EC 2.6.1.1, 2.6.1.57, 2.6.1.27
   2-Oxoglutarate + L-Phenylalanine <=> L-Glutamate + Phenylpyruvate  (cytosol)
   Genes: CP102254_1_1375 or CP102254_1_2541 or CP102254_1_405 or CP102254_1_563

3. L-Tyrosine:2-oxoglutarate aminotransferase, EC 2.6.1.1, 2.6.1.57, 2.6.1.27
   2-Oxoglutarate + L-Tyrosine <=> L-Glutamate + p-hydroxyphenylpyruvate  (cytosol)
   Genes: CP102254_1_1375 or CP102254_1_2541 or CP102254_1_405 or CP102254_1_563

4. L-Cysteine:2-oxoglutarate aminotransferase, EC 2.6.1.1, 2.6.1.57, 2.6.1.27
   2-Oxoglutarate + L-Cysteine <=> L-Glutamate + Mercaptopyruvate  (cytosol)
   Genes: CP102254_1_1375 or CP102254_1_2541 or CP102254_1_405 or CP102254_1_563

5. L-Cysteate:2-oxoglutarate aminotransferase, EC 2.6.1.1, 2.6.1.57, 2.6.1.27
   2-Oxoglutarate + L-Cysteate <=> L-Glutamate + 3-Sulfopyruvate  (cytosol)
   Genes: CP102254_1_1375 or CP102254_1_2541 or CP102254_1_405 or CP102254_1_563

6. 3-Sulfino-L-alanine:2-oxoglutarate aminotransferase, EC 2.6.1.1, 2.6.1.57, 2.6.1.27
   2-Oxoglutarate + 3-Sulfinoalanine <=> L-Glutamate + 3-Sulfinopyruvate  (cytosol)
   Genes: CP102254_1_1375 or CP102254_1_2541 or CP102254_1_405 or CP102254_1_563

7. L-erythro-4-Hydroxyglutamate:2-oxoglutarate aminotransferase, EC 2.6.1.1, 2.6.1.57, 2.6.1.27
   2-Oxoglutarate + (2S,4R)-2-amino-4-hydroxypentanedioate <=> L-Glutamate + (2R)-2-hydroxy-4-oxopentanedioate  (cytosol)
   Genes: CP102254_1_1375 or CP102254_1_2541 or CP102254_1_405 or CP102254_1_563

Subsystem: L-aspartate biosynthesis